The Consensus Genome-Scale Metabolic Model of Yeast (hongzhonglu/digital_cell_course): Histidine metabolism
Organism: Saccharomyces cerevisiae S288C
10 reactions and 7 genes.

1. ATP phosphoribosyltransferase, EC 2.4.2.17
   ATP + PRPP -> 5-phosphoribosyl-ATP + diphosphate  (cytoplasm)
   Genes: HIS1

2. phosphoribosyl-ATP pyrophosphatase, EC 1.1.1.23, 3.5.4.19, 3.6.1.31
   5-phosphoribosyl-ATP + H2O -> 1-(5-phosphoribosyl)-5'-AMP + diphosphate + H+  (cytoplasm)
   Genes: HIS4

3. phosphoribosyl-AMP cyclohydrolase, EC 1.1.1.23, 3.5.4.19, 3.6.1.31
   1-(5-phosphoribosyl)-5'-AMP + H2O -> 1-(5-phospho-D-ribosyl)-5-[(5-phospho-D-ribosylamino)methylideneamino]imidazole-4-carboxamide  (cytoplasm)
   Genes: HIS4
   Evidence: PMID 7049842

4. 1-(5-phosphoribosyl)-5-[(5-phosphoribosylamino)methylideneamino)imidazole-4-carboxamide isomerase, EC 5.3.1.16
   1-(5-phospho-D-ribosyl)-5-[(5-phospho-D-ribosylamino)methylideneamino]imidazole-4-carboxamide -> 5-[(5-phospho-1-deoxy-D-ribulos-1-ylamino)methylideneamino]-1-(5-phospho-D-ribosyl)imidazole-4-carboxamide  (cytoplasm)
   Genes: HIS6

5. Imidazole-glycerol-3-phosphate synthase, EC 2.4.2.-, 4.1.3.-
   5-[(5-phospho-1-deoxy-D-ribulos-1-ylamino)methylideneamino]-1-(5-phospho-D-ribosyl)imidazole-4-carboxamide + L-glutamine -> AICAR + D-erythro-1-(imidazol-4-yl)glycerol 3-phosphate + H+ + L-glutamate  (cytoplasm)
   Genes: HIS7

6. imidazoleglycerol-phosphate dehydratase, EC 4.2.1.19
   D-erythro-1-(imidazol-4-yl)glycerol 3-phosphate -> 3-(imidazol-4-yl)-2-oxopropyl dihydrogen phosphate + H2O  (cytoplasm)
   Genes: HIS3

7. histidinol-phosphate transaminase, EC 2.6.1.9
   3-(imidazol-4-yl)-2-oxopropyl dihydrogen phosphate + L-glutamate -> 2-oxoglutarate + L-histidinol phosphate  (cytoplasm)
   Genes: HIS5

8. histidinol-phosphatase, EC 3.1.3.15
   H2O + L-histidinol phosphate -> L-histidinol + phosphate  (cytoplasm)
   Genes: HIS2

9. histidinol dehydrogenase, EC 1.1.1.23, 3.5.4.19, 3.6.1.31
   H2O + L-histidinol + 2 NAD -> 3 H+ + L-histidine + 2 NADH  (cytoplasm)
   Genes: HIS4

10. raffinose invertase
   H2O + raffinose -> D-fructose + melibiose  (extracellular)
   Evidence: PMID 4967422
   Note: model.S(612,2007) curated (PR #222)